Valine, leucine, and isoleucine metabolism in Campylobacter jejuni subsp jejuni 2008 894
Subsystem of AGORA2 Campylobacter jejuni subsp jejuni 2008 894, a genome-scale metabolic model of Campylobacter jejuni subsp jejuni 2008 894, version 2.01. It holds 23 reactions and 15 genes.

- (R)-2,3-Dihydroxy-3-methylbutanoate → 3-methyl-2-oxobutanoate + Water in the cytosol. dihydroxy-acid dehydratase (2,3-dihydroxy-3-methylbutanoate) (EC 4.2.1.9), encoded by 889251.3.181.peg. MetaNetX MNXR68691.
- 3-Carboxy-3-hydroxy-4-methylpentanoate + Coenzyme A + proton ⇌ 3-methyl-2-oxobutanoate + Acetyl-CoA + Water in the cytosol. 3-methyl-2-oxobutanoate synthase (EC 2.3.3.13, 4.1.3.12), encoded by 889251.3.199.peg. MetaNetX MNXR3135.
- 2-Oxoglutarate + L-valine ⇌ 3-methyl-2-oxobutanoate + L-glutamate in the cytosol. Valine Transaminase (EC 2.6.1.42, 2.6.1.6), encoded by 889251.3.1304_18.peg. KEGG R01214; MetaNetX MNXR96230.
- 2-Oxoglutarate + L-isoleucine ⇌ 3-methyl-2-oxopentanoate + L-glutamate in the cytosol. Isoleucine Transaminase (EC 2.6.1.42), encoded by 889251.3.1304_18.peg. Rhea 24804; KEGG R02199; MetaNetX MNXR96228.
- 3-methyl-2-oxopentanoate + Coenzyme A + Nicotinamide adenine dinucleotide → 2-methylbutanoyl-CoA(4-) + Carbon dioxide + Nicotinamide adenine dinucleotide - reduced in the cytosol. 2-oxoisovalerate dehydrogenase (acylating; 3-methyl-2-oxopentanoate) (EC 1.2.1.25), no gene assigned. MetaNetX MNXR79602.
- 2-Oxoglutarate + L-leucine ⇌ 4-methyl-2-oxopentanoate + L-glutamate in the cytosol. Leucine Transaminase (EC 2.6.1.42, 2.6.1.6, 2.6.1.67), encoded by 889251.3.1304_18.peg. Rhea 18324; KEGG R01090; MetaNetX MNXR96229.
- 4-methyl-2-oxopentanoate + Coenzyme A + Nicotinamide adenine dinucleotide ⇌ Carbon dioxide + Isovaleryl-CoA + Nicotinamide adenine dinucleotide - reduced in the cytosol. 2-oxoisovalerate dehydrogenase (acylating; 4-methyl-2-oxopentaoate) (EC 1.2.1.25), no gene assigned. MetaNetX MNXR3955.
- D-erythro-3-Methylmalate + Nicotinamide adenine dinucleotide → 2-Oxobutanoate + Carbon dioxide + Nicotinamide adenine dinucleotide - reduced in the cytosol. (2R,3S)-3-methylmalate:NAD+ oxidoreductase, encoded by 889251.3.200.peg.
- 2-Oxobutanoate + Hydroxy ethyl Thiamin diphosphate ⇌ (S)-2-Aceto-2-hydroxybutanoate + Thiamine diphosphate in the cytosol. (S)-2-Aceto-2-hydroxybutanoate pyruvate-lyase (carboxylating) (EC 2.2.1.6), encoded by 889251.3.563_6.peg or 889251.3.564_7.peg. MetaNetX MNXR79679.
- (S)-2-Aceto-2-hydroxybutanoate ⇌ (R)-3-Hydroxy-3-methyl-2-oxopentanoate in the cytosol. (S)-2-Aceto-2-hydroxybutanoate isomerase (EC 1.1.1.86, 5.4.99.3), encoded by (CJE146_RS05940 or WP_002921147.1) or (CJE146_RS05940 or WP_002921147.1). MetaNetX MNXR76597.
- (R)-2,3-Dihydroxy-3-methylpentanoate + Nicotinamide adenine dinucleotide phosphate ⇌ (R)-3-Hydroxy-3-methyl-2-oxopentanoate + proton + Nicotinamide adenine dinucleotide phosphate - reduced in the cytosol. (R)-2,3-Dihydroxy-3-methylpentanoate:NADP+ oxidoreductase (EC 1.1.1.86), encoded by (CJE146_RS05940 or WP_002921147.1) or (WP_002921147.1 or CJE146_RS05940). MetaNetX MNXR83171.
- (S)-2-Aceto-2-hydroxybutanoate + proton + Nicotinamide adenine dinucleotide phosphate - reduced ⇌ (R)-2,3-Dihydroxy-3-methylpentanoate + Nicotinamide adenine dinucleotide phosphate in the cytosol. ketol-acid reductoisomerase (2-Acetolactate) (EC 1.1.1.86), encoded by 889251.3.484.peg.
- (R)-2,3-Dihydroxy-3-methylpentanoate → 3-methyl-2-oxopentanoate + Water in the cytosol. Dihydroxy-acid dehydratase (2,3-dihydroxy-3-methylpentanoate) (EC 4.2.1.9), encoded by 889251.3.181.peg. MetaNetX MNXR79704.
- proton + Pyruvate + Thiamine diphosphate → Carbon dioxide + Hydroxy ethyl Thiamin diphosphate in the cytosol. pyruvatethiamin diphosphate acetaldehydetransferase (EC 2.2.1.6), encoded by ((CJE146_RS05540 or WP_002852211.1) and CJE146_RS05545) or WP_002852093.1. MetaNetX MNXR73600.
- (S)-2-Acetolactate + Thiamine diphosphate ⇌ Hydroxy ethyl Thiamin diphosphate + Pyruvate in the cytosol. 2-Acetolactate pyruvate-lyase (carboxylating) (EC 2.2.1.6), encoded by 889251.3.563_6.peg or 889251.3.564_7.peg. MetaNetX MNXR70454.
- proton + 2 Pyruvate → (S)-2-Acetolactate + Carbon dioxide in the cytosol. acetolactate synthase (EC 2.2.1.6), encoded by WP_002852093.1. MetaNetX MNXR68259.
- (S)-2-Acetolactate ⇌ 2-Oxo-3-hydroxyisovalerate in the cytosol. (S)-2-Acetolactate isomerase (EC 5.4.99.3, 1.1.1.86), encoded by 889251.3.484.peg. MetaNetX MNXR74397.
- (R)-2,3-Dihydroxy-3-methylbutanoate + Nicotinamide adenine dinucleotide phosphate ⇌ 2-Oxo-3-hydroxyisovalerate + proton + Nicotinamide adenine dinucleotide phosphate - reduced in the cytosol. ketol-acid reductoisomerase (2,3-dihydroxy-3-methylbutanoate) (EC 1.1.1.86), encoded by 889251.3.484.peg. MetaNetX MNXR74267.
- (R)-2,3-Dihydroxy-3-methylbutanoate + Nicotinamide adenine dinucleotide phosphate ⇌ (S)-2-Acetolactate + proton + Nicotinamide adenine dinucleotide phosphate - reduced in the cytosol. ketol-acid reductoisomerase (2,3-dihydroxy-3-methylbutanoate) (EC 1.1.1.86), encoded by 889251.3.484.peg. MetaNetX MNXR69294.
- 3-Carboxy-2-hydroxy-4-methylpentanoate + Nicotinamide adenine dinucleotide ⇌ 3-Carboxy-4-methyl-2-oxopentanoate + proton + Nicotinamide adenine dinucleotide - reduced in the cytosol. 3-isopropylmalate dehydrogenase (EC 1.1.1.85), encoded by 889251.3.200.peg. MetaNetX MNXR3132.
- 3-Carboxy-4-methyl-2-oxopentanoate + proton → 4-methyl-2-oxopentanoate + Carbon dioxide in the cytosol. 2-Oxo-4-methyl-3-carboxypentanoate decarboxylation (EC 1.1.1.85), no gene assigned. MetaNetX MNXR3962.
- 3-Carboxy-2-hydroxy-4-methylpentanoate ⇌ 2-Isopropylmaleate + Water in the cytosol. 3-isopropylmalate dehydratase (EC 4.2.1.33), encoded by 889251.3.201_15.peg or 889251.3.202_16.peg. MetaNetX MNXR3134.
- 2-Isopropylmaleate + Water ⇌ 3-Carboxy-3-hydroxy-4-methylpentanoate in the cytosol. 2-isopropylmalate hydratase (EC 4.2.1.33), encoded by 889251.3.201_15.peg or 889251.3.202_16.peg. MetaNetX MNXR3133.